N-glycan degradation in Escherichia coli DEC11E
Subsystem of AGORA2 Escherichia coli DEC11E, a genome-scale metabolic model of Escherichia coli DEC11E, version 2.01. It holds 6 reactions and 6 genes.

reaction | equation | compartment | EC | gene rule | PMID
CMP-N-acetylneuraminate:alpha-N-acetylneuraminyl-2,3-beta-D-galactoside alpha-2,8-N-acetylneuraminyltransferase | CMP-N-acetyl-beta-neuraminate(2-) + alpha-N-acetylneuraminosyl-(2->3)-beta-D-galactosyl-(1->4)-beta-D-glucosylceramide(1-) ⇌ CMP + GD3 + H+ | cytosol | - | BD12_RS21310 or WP_000347235.1 | -
CMP-N-acetylneuraminate:alpha-N-acetylneuraminyl-2,3-beta-D-galactoside alpha-2,8-N-acetylneuraminyltransferase | alpha-N-Acetylneuraminyl-2,3-beta-D-galactosyl-R + CMP-N-acetyl-beta-neuraminate(2-) ⇌ alpha-N-Acetylneuraminyl-2,8-alpha-N-acetylneuraminyl-2,3-beta-D- galactosyl-R + CMP + H+ | cytosol | - | WP_000347235.1 or BD12_RS21310 | -
Acylneuraminyl hydrolase | N-acetylneuraminate + GT1b ⇌ GQ1 + H2O | cytosol | - | WP_000871517.1 | -
Acylneuraminyl hydrolase | N-acetylneuraminate + D-galactosyl-N-acylsphingosine + H+ ⇌ N-Acetylneuraminyl-Galactosylceramide + H2O | cytosol | - | WP_000871517.1 | -
D-Galactosyl-N-acetyl-D-galactosaminyl-(N-acetylneuraminyl)-D- galactosyl-D-glucosylceramide galactohydrolase | ganglioside GM1 + H2O ⇌ N-Acetyl-D-galactosaminyl-1,4-beta-N-acetylneuraminyl-2,3-alpha-D- galactosyl-1,4-beta-D-glucosylceramide + D-Galactose | cytosol | - | BD12_RS21645 | -
UDP-alpha-D-galactose:D-galactosyl-(1->4)-beta-D-glucosyl-R 3-beta-galactosyltransferase | D-Galactosyl-1,4-beta-D-glucosyl-R + UDP-D-galactose(2-) ⇌ D-Galactosyl-1,3-beta-D-galactosyl-1,4-beta-D-glucosyl-R + H+ + UDP | cytosol | - | WP_000139659.1 or BD12_RS22440 | -

Genes: BD12_RS21310, WP_000347235.1, WP_000871517.1, BD12_RS21645, WP_000139659.1, BD12_RS22440